Metabolic pathways - Pseudoduganella armeniaca (part 4 of 9)
KEGG pathway masz01100
Organism: Pseudoduganella armeniaca (Prokaryotes > Bacteria > Betaproteobacteria > Pseudoduganella)
Genes are placed on KEGG's reference pathway by orthology. The organism may not use every step.

Proline degradation, proline => glutamate (module M00970, complete in this genome):
3. L-Glutamate 5-semialdehyde <=> L-Glutamate. L-Glutamate 5-semialdehyde + NADP+ + H2O <=> L-Glutamate + NADPH + H+ (R13148, EC 1.2.1.88). Catalysed by RHH-type transcriptional regulator, proline utilization regulon repressor / proline dehydrogenase / delta 1-pyrroline-5-carboxylate dehydrogenase: putA.

beta-Oxidation (module M00087, partly present):
1. Palmitoyl-CoA <=> trans-Hexadec-2-enoyl-CoA. Palmitoyl-CoA + FAD <=> trans-Hexadec-2-enoyl-CoA + FADH2 (R01279, EC 1.3.8.7). Catalysed by acyl-CoA dehydrogenase: C9I28_03135, C9I28_09635, C9I28_13945, C9I28_24410.
2. trans-Hexadec-2-enoyl-CoA <=> (S)-3-Hydroxyhexadecanoyl-CoA. Reaction R04738. No gene is listed for this step.
3. (S)-3-Hydroxyhexadecanoyl-CoA <=> 3-Oxopalmitoyl-CoA. (S)-3-Hydroxyhexadecanoyl-CoA + NAD+ <=> 3-Oxopalmitoyl-CoA + NADH + H+ (R04737, EC 1.1.1.35). Catalysed by 3-hydroxyacyl-CoA dehydrogenase: C9I28_15605, C9I28_24480, C9I28_25720.
4. 3-Oxopalmitoyl-CoA <=> Tetradecanoyl-CoA + Acetyl-CoA. Tetradecanoyl-CoA + Acetyl-CoA <=> CoA + 3-Oxopalmitoyl-CoA (R03991, EC 2.3.1.16). Catalysed by acetyl-CoA acyltransferase: C9I28_25715.
5. Tetradecanoyl-CoA <=> trans-Tetradec-2-enoyl-CoA. Tetradecanoyl-CoA + FAD <=> trans-Tetradec-2-enoyl-CoA + FADH2 (R03990, EC 1.3.8.7). Catalysed by acyl-CoA dehydrogenase: C9I28_03135, C9I28_09635, C9I28_13945, C9I28_24410.
6. trans-Tetradec-2-enoyl-CoA <=> (S)-3-Hydroxytetradecanoyl-CoA. Reaction R04740. No gene is listed for this step.
7. (S)-3-Hydroxytetradecanoyl-CoA <=> 3-Oxotetradecanoyl-CoA. (S)-3-Hydroxytetradecanoyl-CoA + NAD+ <=> 3-Oxotetradecanoyl-CoA + NADH (R04739, EC 1.1.1.35). Catalysed by 3-hydroxyacyl-CoA dehydrogenase: C9I28_15605, C9I28_24480, C9I28_25720.
8. 3-Oxotetradecanoyl-CoA <=> Lauroyl-CoA + Acetyl-CoA. Lauroyl-CoA + Acetyl-CoA <=> CoA + 3-Oxotetradecanoyl-CoA (R03858, EC 2.3.1.16). Catalysed by acetyl-CoA acyltransferase: C9I28_25715.
9. Lauroyl-CoA <=> 2-trans-Dodecenoyl-CoA. Lauroyl-CoA + FAD <=> 2-trans-Dodecenoyl-CoA + FADH2 (R03857, EC 1.3.8.7). Catalysed by acyl-CoA dehydrogenase: C9I28_03135, C9I28_09635, C9I28_13945, C9I28_24410.
10. 2-trans-Dodecenoyl-CoA <=> (S)-3-Hydroxydodecanoyl-CoA. Reaction R04170. No gene is listed for this step.
11. (S)-3-Hydroxydodecanoyl-CoA <=> 3-Oxododecanoyl-CoA. (S)-3-Hydroxydodecanoyl-CoA + NAD+ <=> 3-Oxododecanoyl-CoA + NADH + H+ (R04741, EC 1.1.1.35). Catalysed by 3-hydroxyacyl-CoA dehydrogenase: C9I28_15605, C9I28_24480, C9I28_25720.
12. 3-Oxododecanoyl-CoA <=> Decanoyl-CoA + Acetyl-CoA. Decanoyl-CoA + Acetyl-CoA <=> CoA + 3-Oxododecanoyl-CoA (R04742, EC 2.3.1.16). Catalysed by acetyl-CoA acyltransferase: C9I28_25715.
13. Decanoyl-CoA <=> trans-Dec-2-enoyl-CoA. Decanoyl-CoA + FAD <=> trans-Dec-2-enoyl-CoA + FADH2 (R04754, EC 1.3.8.7). Catalysed by acyl-CoA dehydrogenase: C9I28_03135, C9I28_09635, C9I28_13945, C9I28_24410.
14. trans-Dec-2-enoyl-CoA <=> (S)-Hydroxydecanoyl-CoA. Reaction R04744. No gene is listed for this step.
15. (S)-Hydroxydecanoyl-CoA <=> 3-Oxodecanoyl-CoA. (S)-Hydroxydecanoyl-CoA + NAD+ <=> 3-Oxodecanoyl-CoA + NADH + H+ (R04743, EC 1.1.1.35). Catalysed by 3-hydroxyacyl-CoA dehydrogenase: C9I28_15605, C9I28_24480, C9I28_25720.
16. 3-Oxodecanoyl-CoA <=> Octanoyl-CoA + Acetyl-CoA. Octanoyl-CoA + Acetyl-CoA <=> CoA + 3-Oxodecanoyl-CoA (R03778, EC 2.3.1.16). Catalysed by acetyl-CoA acyltransferase: C9I28_25715.
17. Octanoyl-CoA <=> trans-Oct-2-enoyl-CoA. Octanoyl-CoA + FAD <=> trans-Oct-2-enoyl-CoA + FADH2 (R03777, EC 1.3.8.7). Catalysed by acyl-CoA dehydrogenase: C9I28_03135, C9I28_09635, C9I28_13945, C9I28_24410.
18. trans-Oct-2-enoyl-CoA <=> (S)-3-Hydroxyoctanoyl-CoA. Reaction R04746. No gene is listed for this step.
19. (S)-3-Hydroxyoctanoyl-CoA <=> 3-Oxooctanoyl-CoA. (S)-3-Hydroxyoctanoyl-CoA + NAD+ <=> 3-Oxooctanoyl-CoA + NADH + H+ (R04745, EC 1.1.1.35). Catalysed by 3-hydroxyacyl-CoA dehydrogenase: C9I28_15605, C9I28_24480, C9I28_25720.
20. 3-Oxooctanoyl-CoA <=> Hexanoyl-CoA + Acetyl-CoA. Hexanoyl-CoA + Acetyl-CoA <=> CoA + 3-Oxooctanoyl-CoA (R04747, EC 2.3.1.16). Catalysed by acetyl-CoA acyltransferase: C9I28_25715.
21. Hexanoyl-CoA <=> trans-Hex-2-enoyl-CoA. Hexanoyl-CoA + FAD <=> trans-Hex-2-enoyl-CoA + FADH2 (R04751, EC 1.3.8.1, 1.3.8.7). Catalysed by butyryl-CoA dehydrogenase: C9I28_01055; acyl-CoA dehydrogenase: C9I28_03135, C9I28_09635, C9I28_13945, C9I28_24410.
22. trans-Hex-2-enoyl-CoA <=> (S)-Hydroxyhexanoyl-CoA. Reaction R04749. No gene is listed for this step.
23. (S)-Hydroxyhexanoyl-CoA <=> 3-Oxohexanoyl-CoA. (S)-Hydroxyhexanoyl-CoA + NAD+ <=> 3-Oxohexanoyl-CoA + NADH + H+ (R04748, EC 1.1.1.35). Catalysed by 3-hydroxyacyl-CoA dehydrogenase: C9I28_15605, C9I28_24480, C9I28_25720.
24. 3-Oxohexanoyl-CoA <=> Butanoyl-CoA + Acetyl-CoA. Acetyl-CoA + Butanoyl-CoA <=> CoA + 3-Oxohexanoyl-CoA (R01177, EC 2.3.1.16, 2.3.1.9). Catalysed by acetyl-CoA C-acetyltransferase: C9I28_01045, C9I28_02545, C9I28_15045, C9I28_24475, C9I28_25895; acetyl-CoA acyltransferase: C9I28_25715.
25. Butanoyl-CoA <=> Crotonoyl-CoA. Butanoyl-CoA + FAD <=> FADH2 + Crotonoyl-CoA (R01175, EC 1.3.8.1, 1.3.8.7). Catalysed by butyryl-CoA dehydrogenase: C9I28_01055; acyl-CoA dehydrogenase: C9I28_03135, C9I28_09635, C9I28_13945, C9I28_24410.
26. Crotonoyl-CoA <=> (S)-3-Hydroxybutanoyl-CoA. Reaction R03026. No gene is listed for this step.
27. (S)-3-Hydroxybutanoyl-CoA <=> Acetoacetyl-CoA. (S)-3-Hydroxybutanoyl-CoA + NAD+ <=> Acetoacetyl-CoA + NADH + H+ (R01975, EC 1.1.1.35). Catalysed by 3-hydroxyacyl-CoA dehydrogenase: C9I28_15605, C9I28_24480, C9I28_25720.
28. Acetoacetyl-CoA <=> Acetyl-CoA. 2 Acetyl-CoA <=> CoA + Acetoacetyl-CoA (R00238, EC 2.3.1.16, 2.3.1.9). Catalysed by acetyl-CoA C-acetyltransferase: C9I28_01045, C9I28_02545, C9I28_15045, C9I28_24475, C9I28_25895; acetyl-CoA acyltransferase: C9I28_25715.

Tetrahydrofolate biosynthesis, GTP => THF (module M00126, partly present):
1. GTP <=> Formamidopyrimidine nucleoside triphosphate. Reaction R00428 (folE), as in step 1 of module M00988.
2. Formamidopyrimidine nucleoside triphosphate <=> 2,5-Diaminopyrimidine nucleoside triphosphate. Reaction R05046 (folE), as in step 2 of module M00988.
3. 2,5-Diaminopyrimidine nucleoside triphosphate <=> 2,5-Diamino-6-(5'-triphosphoryl-3',4'-trihydroxy-2'-oxopentyl)-amino-4-oxopyrimidine. Reaction R05048 (folE), as in step 3 of module M00988.
4. 2,5-Diamino-6-(5'-triphosphoryl-3',4'-trihydroxy-2'-oxopentyl)-amino-4-oxopyrimidine <=> 7,8-Dihydroneopterin 3'-triphosphate. Reaction R04639 (folE), as in step 4 of module M00988.
5. 7,8-Dihydroneopterin 3'-triphosphate <=> Dihydroneopterin phosphate. 7,8-Dihydroneopterin 3'-triphosphate + H2O <=> Dihydroneopterin phosphate + Diphosphate (R04638, EC 3.6.1.67). Catalysed by dihydroneopterin triphosphate diphosphatase: C9I28_25760.
6. Dihydroneopterin phosphate <=> 7,8-Dihydroneopterin. Reaction R04621. No gene is listed for this step.
  Alternative to steps 5-6: 7,8-Dihydroneopterin 3'-triphosphate <=> 7,8-Dihydroneopterin. 7,8-Dihydroneopterin 3'-triphosphate + 3 H2O <=> 7,8-Dihydroneopterin + 3 Orthophosphate (R04620, EC 3.1.3.1). Catalysed by alkaline phosphatase: C9I28_16860, C9I28_16865; alkaline phosphatase D: C9I28_00690, C9I28_03155, C9I28_24070.
7. 7,8-Dihydroneopterin <=> 6-(Hydroxymethyl)-7,8-dihydropterin. 7,8-Dihydroneopterin <=> Glycolaldehyde + 6-(Hydroxymethyl)-7,8-dihydropterin (R03504, EC 4.1.2.25). Catalysed by 7,8-dihydroneopterin aldolase/epimerase/oxygenase: C9I28_26905.
8. 6-(Hydroxymethyl)-7,8-dihydropterin <=> 6-Hydroxymethyl-7,8-dihydropterin diphosphate. ATP + 6-(Hydroxymethyl)-7,8-dihydropterin <=> AMP + 6-Hydroxymethyl-7,8-dihydropterin diphosphate (R03503, EC 2.7.6.3). Catalysed by 2-amino-4-hydroxy-6-hydroxymethyldihydropteridine diphosphokinase: folK (C9I28_04285).
9. From the product of step 7: 6-(Hydroxymethyl)-7,8-dihydropterin <=> Dihydropteroate. 6-(Hydroxymethyl)-7,8-dihydropterin + 4-Aminobenzoate <=> Dihydropteroate + H2O (R03066, EC 2.5.1.15). Catalysed by dihydropteroate synthase: folP (C9I28_12120).
10. From the product of step 8: 6-Hydroxymethyl-7,8-dihydropterin diphosphate <=> Dihydropteroate. 6-Hydroxymethyl-7,8-dihydropterin diphosphate + 4-Aminobenzoate <=> Diphosphate + Dihydropteroate (R03067, EC 2.5.1.15). Catalysed by dihydropteroate synthase: folP.
11. Dihydropteroate <=> Dihydrofolate. ATP + Dihydropteroate + L-Glutamate <=> ADP + Orthophosphate + Dihydrofolate (R02237, EC 6.3.2.12, 6.3.2.17). Catalysed by dihydrofolate synthase / folylpolyglutamate synthase: C9I28_21815.
12. Dihydrofolate <=> Tetrahydrofolate. Reaction R00936 or R00939. No gene is listed for this step.

Reductive pentose phosphate cycle (Calvin cycle) (module M00165, partly present):
1. CO2 + D-Ribulose 1,5-bisphosphate <=> 3-Phospho-D-glycerate. Reaction R00024. No gene is listed for this step.
2. 3-Phospho-D-glycerate <=> 3-Phospho-D-glyceroyl phosphate. Reaction R01512 (pgk), as in step 7 of module M00001.
3. 3-Phospho-D-glyceroyl phosphate <=> D-Glyceraldehyde 3-phosphate. Reaction R01061 (gap), as in step 6 of module M00001.
4. D-Glyceraldehyde 3-phosphate <=> Glycerone phosphate. Reaction R01015 (C9I28_20565), as in step 5 of module M00001.
5. D-Glyceraldehyde 3-phosphate + Glycerone phosphate <=> D-Fructose 1,6-bisphosphate. Reaction R01068 (C9I28_04465), as in step 4 of module M00001.
6. D-Fructose 1,6-bisphosphate <=> D-Fructose 6-phosphate. Reaction R00762 (C9I28_24035), as in step 8 of module M00003.
7. D-Fructose 6-phosphate + D-Glyceraldehyde 3-phosphate <=> D-Erythrose 4-phosphate + D-Xylulose 5-phosphate (R01067, EC 2.2.1.1). Catalysed by transketolase: tkt (C9I28_08135).
8. D-Erythrose 4-phosphate + Glycerone phosphate <=> Sedoheptulose 1,7-bisphosphate. Sedoheptulose 1,7-bisphosphate <=> Glycerone phosphate + D-Erythrose 4-phosphate (R01829, EC 4.1.2.13). Catalysed by fructose-bisphosphate aldolase, class II: C9I28_04465.
9. From the product of step 7: D-Erythrose 4-phosphate + D-Fructose 6-phosphate <=> Sedoheptulose 7-phosphate + D-Glyceraldehyde 3-phosphate. Sedoheptulose 7-phosphate + D-Glyceraldehyde 3-phosphate <=> D-Erythrose 4-phosphate + D-Fructose 6-phosphate (R08575, EC 2.2.1.2). Catalysed by transaldolase: tal (C9I28_22570).
10. From the product of step 8: Sedoheptulose 1,7-bisphosphate <=> Sedoheptulose 7-phosphate. Reaction R01845. No gene is listed for this step.
11. Sedoheptulose 7-phosphate + D-Glyceraldehyde 3-phosphate <=> D-Ribose 5-phosphate + D-Xylulose 5-phosphate (R01641, EC 2.2.1.1). Catalysed by transketolase: tkt.
12. D-Ribose 5-phosphate <=> D-Ribulose 5-phosphate (R01056, EC 5.3.1.6). Catalysed by ribose 5-phosphate isomerase A: C9I28_22390.
13. From the product of step 11: D-Xylulose 5-phosphate <=> D-Ribulose 5-phosphate. Reaction R01529. No gene is listed for this step.
14. D-Ribulose 5-phosphate <=> D-Ribulose 1,5-bisphosphate. Reaction R01523. No gene is listed for this step.

KDO2-lipid A biosynthesis, Raetz pathway, LpxL-LpxM type (module M00060, partly present):
1. UDP-N-acetyl-alpha-D-glucosamine <=> UDP-3-O-(3-hydroxytetradecanoyl)-N-acetylglucosamine. (3R)-3-Hydroxytetradecanoyl-[acyl-carrier protein] + UDP-N-acetyl-alpha-D-glucosamine <=> Acyl-carrier protein + UDP-3-O-(3-hydroxytetradecanoyl)-N-acetylglucosamine (R04567, EC 2.3.1.129). Catalysed by UDP-N-acetylglucosamine acyltransferase: C9I28_17380.
2. UDP-3-O-(3-hydroxytetradecanoyl)-N-acetylglucosamine <=> UDP-3-O-(3-hydroxytetradecanoyl)-D-glucosamine. UDP-3-O-(3-hydroxytetradecanoyl)-N-acetylglucosamine + H2O <=> UDP-3-O-(3-hydroxytetradecanoyl)-D-glucosamine + Acetate (R04587, EC 3.5.1.108). Catalysed by UDP-3-O-[3-hydroxymyristoyl] N-acetylglucosamine deacetylase: C9I28_07290.
3. UDP-3-O-(3-hydroxytetradecanoyl)-D-glucosamine <=> UDP-2,3-bis(3-hydroxytetradecanoyl)glucosamine. UDP-3-O-(3-hydroxytetradecanoyl)-D-glucosamine + (3R)-3-Hydroxytetradecanoyl-[acyl-carrier protein] <=> UDP-2,3-bis(3-hydroxytetradecanoyl)glucosamine + Acyl-carrier protein (R04550, EC 2.3.1.191). Catalysed by UDP-3-O-[3-hydroxymyristoyl] glucosamine N-acyltransferase: lpxD (C9I28_17390).
4. UDP-2,3-bis(3-hydroxytetradecanoyl)glucosamine <=> Lipid X. UDP-2,3-bis(3-hydroxytetradecanoyl)glucosamine + H2O <=> UMP + Lipid X (R04549, EC 3.6.1.54). Catalysed by UDP-2,3-diacylglucosamine hydrolase: C9I28_12405.
5. UDP-2,3-bis(3-hydroxytetradecanoyl)glucosamine + Lipid X <=> Lipid A disaccharide. UDP-2,3-bis(3-hydroxytetradecanoyl)glucosamine + Lipid X <=> UDP + Lipid A disaccharide (R04606, EC 2.4.1.182). Catalysed by lipid-A-disaccharide synthase: lpxB (C9I28_17375).
6. Lipid A disaccharide <=> 2,3,2'3'-Tetrakis(3-hydroxytetradecanoyl)-D-glucosaminyl-1,6-beta-D-glucosamine 1,4'-bisphosphate. ATP + Lipid A disaccharide <=> ADP + 2,3,2'3'-Tetrakis(3-hydroxytetradecanoyl)-D-glucosaminyl-1,6-beta-D-glucosamine 1,4'-bisphosphate (R04657, EC 2.7.1.130). Catalysed by tetraacyldisaccharide 4'-kinase: C9I28_09560.
7. 2,3,2'3'-Tetrakis(3-hydroxytetradecanoyl)-D-glucosaminyl-1,6-beta-D-glucosamine 1,4'-bisphosphate <=> 3-Deoxy-D-manno-octulosonyl-lipid IV(A). 2,3,2'3'-Tetrakis(3-hydroxytetradecanoyl)-D-glucosaminyl-1,6-beta-D-glucosamine 1,4'-bisphosphate + CMP-3-deoxy-D-manno-octulosonate <=> 3-Deoxy-D-manno-octulosonyl-lipid IV(A) + CMP (R04658, EC 2.4.99.12). Catalysed by 3-deoxy-D-manno-octulosonic-acid transferase: C9I28_05835.
8. 3-Deoxy-D-manno-octulosonyl-lipid IV(A) <=> KDO2-lipid IVA. 3-Deoxy-D-manno-octulosonyl-lipid IV(A) + CMP-3-deoxy-D-manno-octulosonate <=> KDO2-lipid IVA + CMP (R05074, EC 2.4.99.13). Catalysed by 3-deoxy-D-manno-octulosonic-acid transferase: C9I28_05835.
9. KDO2-lipid IVA <=> Lauroyl-KDO2-lipid IV(A). Dodecanoyl-[acyl-carrier protein] + KDO2-lipid IVA <=> Lauroyl-KDO2-lipid IV(A) + Acyl-carrier protein (R05146, EC 2.3.1.241). Catalysed by Kdo2-lipid IVA lauroyltransferase/acyltransferase: C9I28_27030, C9I28_27035.
10. Lauroyl-KDO2-lipid IV(A) <=> KDO2-lipid A. Reaction R05075. No gene is listed for this step.

Pentose phosphate pathway (Pentose phosphate cycle) (module M00004, partly present):
1. beta-D-Glucose 6-phosphate <=> D-Glucono-1,5-lactone 6-phosphate. Reaction R02736 (zwf), as in step 1 of module M00008. Alternatively: beta-D-Glucose 6-phosphate + NAD+ <=> D-Glucono-1,5-lactone 6-phosphate + NADH + H+ (R10907, EC 1.1.1.363). Catalysed by glucose-6-phosphate 1-dehydrogenase: zwf.
2. D-Glucono-1,5-lactone 6-phosphate <=> 6-Phospho-D-gluconate. Reaction R02035 (C9I28_27295), as in step 2 of module M00008.
3. 6-Phospho-D-gluconate <=> D-Ribulose 5-phosphate. Reaction R01528 or R10221. No gene is listed for this step.
4. D-Ribulose 5-phosphate <=> D-Xylulose 5-phosphate. Reaction R01529. No gene is listed for this step.
5. From the product of step 3: D-Ribulose 5-phosphate <=> D-Ribose 5-phosphate. Reaction R01056 (C9I28_22390), as in step 12 of module M00165.
6. D-Ribose 5-phosphate + D-Xylulose 5-phosphate <=> Sedoheptulose 7-phosphate + D-Glyceraldehyde 3-phosphate. Reaction R01641 (tkt), as in step 11 of module M00165.
7. Sedoheptulose 7-phosphate + D-Glyceraldehyde 3-phosphate <=> D-Erythrose 4-phosphate + D-Fructose 6-phosphate. Reaction R08575 (tal), as in step 9 of module M00165.
8. D-Erythrose 4-phosphate + D-Xylulose 5-phosphate <=> D-Fructose 6-phosphate + D-Glyceraldehyde 3-phosphate. Reaction R01067 (tkt), as in step 7 of module M00165.
9. D-Fructose 6-phosphate <=> alpha-D-Glucose 6-phosphate. Reaction R13199 (C9I28_22490), as in step 2 of module M00001.
10. alpha-D-Glucose 6-phosphate <=> beta-D-Glucose 6-phosphate (R02739, EC 5.1.3.15, 5.3.1.9). Catalysed by glucose-6-phosphate 1-epimerase: C9I28_24785; glucose-6-phosphate isomerase: C9I28_22490.

Methionine biosynthesis, aspartate => homoserine => methionine (module M00017, partly present):
1. L-Aspartate <=> 4-Phospho-L-aspartate. Reaction R00480 (C9I28_12440), as in step 1 of module M00016.
2. 4-Phospho-L-aspartate <=> L-Aspartate 4-semialdehyde. Reaction R02291 (asd), as in step 2 of module M00016.
3. L-Aspartate 4-semialdehyde <=> L-Homoserine. L-Homoserine + NAD+ <=> L-Aspartate 4-semialdehyde + NADH + H+ (R01773, EC 1.1.1.3). Catalysed by homoserine dehydrogenase: C9I28_21635. Alternatively: L-Homoserine + NADP+ <=> L-Aspartate 4-semialdehyde + NADPH + H+ (R01775, EC 1.1.1.3). Catalysed by homoserine dehydrogenase: C9I28_21635.
4. L-Homoserine <=> O-Succinyl-L-homoserine. Succinyl-CoA + L-Homoserine <=> CoA + O-Succinyl-L-homoserine (R01777, EC 2.3.1.46). Catalysed by homoserine O-acetyltransferase/O-succinyltransferase: C9I28_06210.
5. O-Succinyl-L-homoserine <=> L-Cystathionine. Reaction R03260. No gene is listed for this step.
6. From the product of step 3: L-Homoserine <=> O-Phospho-L-homoserine. ATP + L-Homoserine <=> ADP + O-Phospho-L-homoserine (R01771, EC 2.7.1.39). Catalysed by homoserine kinase type II: C9I28_06705.
7. O-Phospho-L-homoserine <=> L-Cystathionine. Reaction R13363. No gene is listed for this step.
8. L-Cystathionine <=> L-Homocysteine. L-Cystathionine + H2O <=> L-Homocysteine + Ammonia + Pyruvate (R01286, EC 4.4.1.13). Catalysed by cysteine-S-conjugate beta-lyase: C9I28_14205.
9. L-Homocysteine <=> L-Methionine. 5-Methyltetrahydrofolate + L-Homocysteine <=> Tetrahydrofolate + L-Methionine (R00946, EC 2.1.1.13). Catalysed by 5-methyltetrahydrofolate--homocysteine methyltransferase: C9I28_06410. Alternatively: 5-Methyltetrahydropteroyltri-L-glutamate + L-Homocysteine <=> Tetrahydropteroyltri-L-glutamate + L-Methionine (R04405, EC 2.1.1.14). Catalysed by 5-methyltetrahydropteroyltriglutamate--homocysteine methyltransferase: C9I28_02530.

Reductive citrate cycle (Arnon-Buchanan cycle) (module M00173, partly present):
1. Acetyl-CoA <=> Pyruvate. Reaction R01196 or R10866. No gene is listed for this step.
2. Pyruvate <=> Phosphoenolpyruvate. ATP + Pyruvate + H2O <=> AMP + Phosphoenolpyruvate + Orthophosphate (R00199, EC 2.7.9.2). Catalysed by pyruvate, water dikinase: C9I28_17315.
3. Phosphoenolpyruvate <=> Oxaloacetate. Orthophosphate + Oxaloacetate <=> H2O + Phosphoenolpyruvate + CO2 (R00345, EC 4.1.1.31). Catalysed by phosphoenolpyruvate carboxylase: C9I28_11280.
4. Oxaloacetate <=> (S)-Malate. Reaction R00342 (C9I28_21425), as in step 10 of module M00009.
5. (S)-Malate <=> Fumarate. Reaction R01082 (C9I28_08440, fumC), as in step 9 of module M00009.
6. Fumarate <=> Succinate. Reaction R02164 (C9I28_21405, sdhB, sdhC, sdhD), as in step 8 of module M00009.
7. Succinate <=> Succinyl-CoA. Reaction R00405 (C9I28_04385, C9I28_04380), as in step 7 of module M00009.
8. Succinyl-CoA <=> 2-Oxoglutarate. Reaction R01197. No gene is listed for this step.
9. 2-Oxoglutarate <=> Isocitrate. Reaction R00267 (C9I28_09890, C9I28_09900), as in step 3 of module M00009.
10. Isocitrate <=> cis-Aconitate. Reaction R01900 (acnA), as in step 2 of module M00009.
11. cis-Aconitate <=> Citrate. Reaction R01325 (acnA), as in step 2 of module M00009.
12. Citrate <=> (3S)-Citryl-CoA. Reaction R01322. No gene is listed for this step.
13. (3S)-Citryl-CoA <=> Oxaloacetate + Acetyl-CoA. Reaction R00354. No gene is listed for this step.

Pimeloyl-ACP biosynthesis, BioC-BioH pathway, malonyl-ACP => pimeloyl-ACP (module M00572, partly present):
1. Malonyl-[acyl-carrier protein] <=> Malonyl-[acp] methyl ester. S-Adenosyl-L-methionine + Malonyl-[acyl-carrier protein] <=> S-Adenosyl-L-homocysteine + Malonyl-[acp] methyl ester (R09543, EC 2.1.1.197). Catalysed by malonyl-CoA O-methyltransferase: C9I28_06910.
2. Malonyl-[acp] methyl ester <=> 3-Ketoglutaryl-[acp] methyl ester. Malonyl-[acp] methyl ester + Malonyl-[acyl-carrier protein] <=> 3-Ketoglutaryl-[acp] methyl ester + CO2 + Acyl-carrier protein (R10115, EC 2.3.1.179). Catalysed by 3-oxoacyl-[acyl-carrier-protein] synthase II: fabF.
3. 3-Ketoglutaryl-[acp] methyl ester <=> 3-Hydroxyglutaryl-[acp] methyl ester. 3-Ketoglutaryl-[acp] methyl ester + NADPH + H+ <=> 3-Hydroxyglutaryl-[acp] methyl ester + NADP+ (R10116, EC 1.1.1.100). Catalysed by 3-oxoacyl-[acyl-carrier protein] reductase: C9I28_00050, C9I28_08480, C9I28_09535, fabG.
4. 3-Hydroxyglutaryl-[acp] methyl ester <=> Enoylglutaryl-[acp] methyl ester. 3-Hydroxyglutaryl-[acp] methyl ester <=> Enoylglutaryl-[acp] methyl ester + H2O (R10117, EC 4.2.1.59). Catalysed by 3-hydroxyacyl-[acyl-carrier-protein] dehydratase: fabZ.
5. Enoylglutaryl-[acp] methyl ester <=> Glutaryl-[acp] methyl ester. Enoylglutaryl-[acp] methyl ester + NADPH + H+ <=> Glutaryl-[acp] methyl ester + NADP+ (R10118, EC 1.3.1.10). Catalysed by enoyl-[acyl-carrier protein] reductase I: C9I28_11855.
6. Glutaryl-[acp] methyl ester <=> 3-Ketopimeloyl-[acp] methyl ester. Glutaryl-[acp] methyl ester + Malonyl-[acyl-carrier protein] <=> 3-Ketopimeloyl-[acp] methyl ester + CO2 + Acyl-carrier protein (R10119, EC 2.3.1.179). Catalysed by 3-oxoacyl-[acyl-carrier-protein] synthase II: fabF.
7. 3-Ketopimeloyl-[acp] methyl ester <=> 3-Hydroxypimeloyl-[acp] methyl ester. 3-Ketopimeloyl-[acp] methyl ester + NADPH + H+ <=> 3-Hydroxypimeloyl-[acp] methyl ester + NADP+ (R10120, EC 1.1.1.100). Catalysed by 3-oxoacyl-[acyl-carrier protein] reductase: C9I28_00050, C9I28_08480, C9I28_09535, fabG.
8. 3-Hydroxypimeloyl-[acp] methyl ester <=> Enoylpimeloyl-[acp] methyl ester. 3-Hydroxypimeloyl-[acp] methyl ester <=> Enoylpimeloyl-[acp] methyl ester + H2O (R10121, EC 4.2.1.59). Catalysed by 3-hydroxyacyl-[acyl-carrier-protein] dehydratase: fabZ.
9. Enoylpimeloyl-[acp] methyl ester <=> Pimeloyl-[acyl-carrier protein] methyl ester. Enoylpimeloyl-[acp] methyl ester + NADPH + H+ <=> Pimeloyl-[acyl-carrier protein] methyl ester + NADP+ (R10122, EC 1.3.1.10). Catalysed by enoyl-[acyl-carrier protein] reductase I: C9I28_11855.
10. Pimeloyl-[acyl-carrier protein] methyl ester <=> Pimeloyl-[acyl-carrier protein]. Reaction R09725. No gene is listed for this step.

Riboflavin biosynthesis, plants and bacteria, GTP => riboflavin/FMN/FAD (module M00125, partly present):
1. GTP <=> 2,5-Diamino-6-(5-phospho-D-ribosylamino)pyrimidin-4(3H)-one. GTP + 4 H2O <=> Formate + 2,5-Diamino-6-(5-phospho-D-ribosylamino)pyrimidin-4(3H)-one + 2 Orthophosphate (R00425, EC 3.5.4.25). Catalysed by GTP cyclohydrolase II: C9I28_19190, ribA (C9I28_20395); 3,4-dihydroxy 2-butanone 4-phosphate synthase / GTP cyclohydrolase II: ribB (C9I28_10625).
2. 2,5-Diamino-6-(5-phospho-D-ribosylamino)pyrimidin-4(3H)-one <=> 5-Amino-6-(5'-phosphoribosylamino)uracil. 2,5-Diamino-6-(5-phospho-D-ribosylamino)pyrimidin-4(3H)-one + H2O <=> 5-Amino-6-(5'-phosphoribosylamino)uracil + Ammonia (R03459, EC 3.5.4.26). Catalysed by diaminohydroxyphosphoribosylaminopyrimidine deaminase / 5-amino-6-(5-phosphoribosylamino)uracil reductase: ribD (C9I28_10555), ribD (C9I28_19175).
3. 5-Amino-6-(5'-phosphoribosylamino)uracil <=> 5-Amino-6-(5'-phospho-D-ribitylamino)uracil. 5-Amino-6-(5'-phospho-D-ribitylamino)uracil + NADP+ <=> 5-Amino-6-(5'-phosphoribosylamino)uracil + NADPH + H+ (R03458, EC 1.1.1.193). Catalysed by diaminohydroxyphosphoribosylaminopyrimidine deaminase / 5-amino-6-(5-phosphoribosylamino)uracil reductase: ribD.
4. 5-Amino-6-(5'-phospho-D-ribitylamino)uracil <=> 5-Amino-6-(1-D-ribitylamino)uracil. 5-Amino-6-(5'-phospho-D-ribitylamino)uracil + H2O <=> 5-Amino-6-(1-D-ribitylamino)uracil + Orthophosphate (R07280, EC 3.1.3.104). Catalysed by FMN hydrolase / 5-amino-6-(5-phospho-D-ribitylamino)uracil phosphatase: C9I28_03715.
5. New starting compound: D-Ribulose 5-phosphate <=> L-3,4-Dihydroxybutan-2-one 4-phosphate. D-Ribulose 5-phosphate <=> L-3,4-Dihydroxybutan-2-one 4-phosphate + Formate (R07281, EC 4.1.99.12). Catalysed by 3,4-dihydroxy 2-butanone 4-phosphate synthase: ribB (C9I28_19975); 3,4-dihydroxy 2-butanone 4-phosphate synthase / GTP cyclohydrolase II: ribB.
6. 5-Amino-6-(1-D-ribitylamino)uracil + L-3,4-Dihydroxybutan-2-one 4-phosphate <=> 6,7-Dimethyl-8-(D-ribityl)lumazine. 5-Amino-6-(1-D-ribitylamino)uracil + L-3,4-Dihydroxybutan-2-one 4-phosphate <=> 6,7-Dimethyl-8-(D-ribityl)lumazine + 2 H2O + Orthophosphate (R04457, EC 2.5.1.78). Catalysed by 6,7-dimethyl-8-ribityllumazine synthase: C9I28_10630.
7. 6,7-Dimethyl-8-(D-ribityl)lumazine <=> Riboflavin. Reaction R00066. No gene is listed for this step.
8. Riboflavin <=> FMN. ATP + Riboflavin <=> ADP + FMN (R00549, EC 2.7.1.26). Catalysed by riboflavin kinase / FMN adenylyltransferase: C9I28_23070.
9. FMN <=> FAD. ATP + FMN <=> Diphosphate + FAD (R00161, EC 2.7.7.2). Catalysed by riboflavin kinase / FMN adenylyltransferase: C9I28_23070.

Phenylacetate degradation, phenylaxetate => acetyl-CoA/succinyl-CoA (module M00878, partly present):
1. Phenylacetic acid <=> Phenylacetyl-CoA. ATP + Phenylacetic acid + CoA <=> AMP + Diphosphate + Phenylacetyl-CoA (R02539, EC 6.2.1.30). Catalysed by phenylacetate-CoA ligase: paaF (C9I28_05210).
2. Phenylacetyl-CoA <=> 2-(1,2-Epoxy-1,2-dihydrophenyl)acetyl-CoA. Phenylacetyl-CoA + Oxygen + NADPH + H+ <=> 2-(1,2-Epoxy-1,2-dihydrophenyl)acetyl-CoA + H2O + NADP+ (R09838, EC 1.14.13.149). Catalysed by ring-1,2-phenylacetyl-CoA epoxidase subunit PaaA: C9I28_05170; ring-1,2-phenylacetyl-CoA epoxidase subunit PaaB: C9I28_05175; ring-1,2-phenylacetyl-CoA epoxidase subunit PaaC: paaI (C9I28_05180); ring-1,2-phenylacetyl-CoA epoxidase subunit PaaD: paaJ (C9I28_05185); ring-1,2-phenylacetyl-CoA epoxidase subunit PaaE: paaK (C9I28_05190).
3. 2-(1,2-Epoxy-1,2-dihydrophenyl)acetyl-CoA <=> 2-Oxepin-2(3H)-ylideneacetyl-CoA (R09837, EC 5.3.3.18). Catalysed by 2-(1,2-epoxy-1,2-dihydrophenyl)acetyl-CoA isomerase: C9I28_05195.
4. 2-Oxepin-2(3H)-ylideneacetyl-CoA <=> 3-Oxo-5,6-dehydrosuberyl-CoA semialdehyde. 2-Oxepin-2(3H)-ylideneacetyl-CoA + H2O <=> 3-Oxo-5,6-dehydrosuberyl-CoA semialdehyde (R09836, EC 3.3.2.12). Catalysed by oxepin-CoA hydrolase / 3-oxo-5,6-dehydrosuberyl-CoA semialdehyde dehydrogenase: C9I28_05225.
5. 3-Oxo-5,6-dehydrosuberyl-CoA semialdehyde <=> 3-Oxo-5,6-dehydrosuberyl-CoA. 3-Oxo-5,6-dehydrosuberyl-CoA semialdehyde + NADP+ + H2O <=> 3-Oxo-5,6-dehydrosuberyl-CoA + NADPH + H+ (R09820, EC 1.2.1.91). Catalysed by oxepin-CoA hydrolase / 3-oxo-5,6-dehydrosuberyl-CoA semialdehyde dehydrogenase: C9I28_05225.
6. 3-Oxo-5,6-dehydrosuberyl-CoA <=> 5-Carboxy-2-pentenoyl-CoA. 3-Oxo-5,6-dehydrosuberyl-CoA + CoA <=> 5-Carboxy-2-pentenoyl-CoA + Acetyl-CoA (R09839, EC 2.3.1.223). Catalysed by 2-(1,2-epoxy-1,2-dihydrophenyl)acetyl-CoA isomerase: C9I28_05195.
7. 5-Carboxy-2-pentenoyl-CoA <=> (3S)-3-Hydroxyadipyl-CoA. Reaction R06942. No gene is listed for this step.
8. (3S)-3-Hydroxyadipyl-CoA <=> 3-Oxoadipyl-CoA. (3S)-3-Hydroxyadipyl-CoA + NAD+ <=> 3-Oxoadipyl-CoA + NADH + H+ (R06941, EC 1.1.1.157). Catalysed by 3-hydroxybutyryl-CoA dehydrogenase: paaC (C9I28_05200).
9. 3-Oxoadipyl-CoA <=> Succinyl-CoA. Succinyl-CoA + Acetyl-CoA <=> CoA + 3-Oxoadipyl-CoA (R00829, EC 2.3.1.16). Catalysed by acetyl-CoA acyltransferase: C9I28_25715.

Heme biosynthesis, bacteria, glutamyl-tRNA => coproporphyrin III => heme (module M00926, partly present):
1. L-Glutamyl-tRNA(Glu) <=> (S)-4-Amino-5-oxopentanoate. Reaction R04109 (C9I28_02500), as in step 2 of module M00121.
2. (S)-4-Amino-5-oxopentanoate <=> 5-Aminolevulinate. Reaction R02272 (hemL), as in step 3 of module M00121.
3. 5-Aminolevulinate <=> Porphobilinogen. Reaction R00036 (C9I28_26215), as in step 4 of module M00121.
4. Porphobilinogen <=> Hydroxymethylbilane. Reaction R00084 (C9I28_11285), as in step 5 of module M00121.
5. Hydroxymethylbilane <=> Uroporphyrinogen III. Reaction R03165 (C9I28_11290), as in step 6 of module M00121.
6. Uroporphyrinogen III <=> Coproporphyrinogen III. Reaction R03197 (C9I28_00765), as in step 7 of module M00121.
7. Coproporphyrinogen III <=> Coproporphyrin III. Coproporphyrinogen III + 3 Oxygen <=> Coproporphyrin III + 3 Hydrogen peroxide (R04178, EC 1.3.3.15). Catalysed by protoporphyrinogen/coproporphyrinogen III oxidase: C9I28_14880.
8. Coproporphyrin III <=> Fe-coproporphyrin III. Fe-coproporphyrin III + 2 H+ <=> Coproporphyrin III + Fe2+ (R11329, EC 4.99.1.9). Catalysed by protoporphyrin/coproporphyrin ferrochelatase: C9I28_04075.
9. Fe-coproporphyrin III <=> Heme. Reaction R11522. No gene is listed for this step.
